One subsystem of Saccharomyces cerevisiae-M-839.6428285154486 (SandraCastilloPriego/CarveFungi), a genome-scale metabolic model of Saccharomyces cerevisiae: 3 reactions and 3 genes.
The model file names no subsystems; reactions are grouped by the subsystem or pathway that their identifiers have in BiGG, VMH, KEGG or MetaCyc, so a group may be only a fragment of its pathway.

1. 1D-myo-inositol-3-phosphate lyase (isomerizing) (5.5.1.4)
   alpha-D-glucose 6-phosphate(2-) => 1D-myo-inositol 1-phosphate  (cytosol)
   Genes: NP_012382.2
   KEGG R07324

2. 1D-myo-inositol-3-phosphate lyase (isomerizing) (5.5.1.4)
   alpha-D-glucose 6-phosphate(2-) => 1D-myo-inositol 3-phosphate  (cytosol)
   Genes: NP_012382.2
   KEGG R07324

3. 1D-myo-inositol 3-phosphate phosphohydrolase (3.1.3.25)
   H2O + 1D-myo-inositol 3-phosphate => myo-Inositol + phosphate  (cytosol)
   Genes: NP_010573.3 or NP_011912.1
   KEGG R01187

Subsystem: Streptomycin biosynthesis